EMBL GEMs Actinomyces urogenitalis DSM 15434: Glycolysis / Gluconeogenesis
Organism: Actinomyces urogenitalis DSM 15434
24 reactions and 30 genes.
The model file names no subsystems; reactions are grouped by the subsystem or pathway that their identifiers have in BiGG, VMH, KEGG or MetaCyc, so a group may be only a fragment of its pathway.

1. Alcohol dehydrogenase (ethanol, NADP) (ALCD2y), EC 1.1.1.1, 1.1.1.184, 1.1.1.2
   Ethanol + NADP+ <=> Acetaldehyde + H+ + NADPH  (cytosol)
   Genes: WP_006548492.1 or CYJ26_RS02045 [WP_006549496_1]

2. Enolase (ENO), EC 4.2.1.11
   D-Glycerate 2-phosphate <=> H2O + Phosphoenolpyruvate  (cytosol)
   Genes: eno [WP_006548856_1]

3. Pyruvate kinase (PYK), EC 2.7.1.40
   ADP + H+ + Phosphoenolpyruvate => ATP + Pyruvate  (cytosol)
   Genes: pyk [WP_024034728_1]

4. L-lactate dehydrogenase (LDH_L), EC 1.1.1.27
   L-Lactate + NAD+ <=> H+ + NADH + Pyruvate  (cytosol)
   Genes: CYJ26_RS02275 [WP_006549448_1]

5. Pyruvate dehydrogenase (PDH), EC 2.3.1.12
   CoA + NAD+ + Pyruvate => Acetyl-CoA + CO2 + NADH  (cytosol)
   Genes: CYJ26_RS01430 [WP_006549628_1] and WP_006549866.1 and WP_006549933.1

6. Glycine-cleavage complex (GCCc), EC 1.8.1.4
   NAD+ + Dihydrolipolprotein => H+ + NADH + Lipoylprotein  (cytosol)
   Genes: WP_040319877.1

7. PEPCK re (PEPCK_re), EC 4.1.1.32
   GTP + Oxaloacetate => CO2 + GDP + Phosphoenolpyruvate  (cytosol)
   Genes: CYJ26_RS09230 [WP_006548096_1]

8. Phosphoglycerate mutase (PGM), EC 5.4.2.12
   D-Glycerate 2-phosphate <=> 3-Phospho-D-glycerate  (cytosol)
   Genes: CYJ26_RS07070 [WP_006548013_1] or CYJ26_RS02075 [WP_006549491_1]

9. Phosphoglycerate kinase (PGK), EC 2.7.2.3
   3-Phospho-D-glycerate + ATP <=> 3-Phospho-D-glyceroyl phosphate + ADP  (cytosol)
   Genes: CYJ26_RS01115 [WP_006549689_1]

10. Glyceraldehyde-3-phosphate dehydrogenase (GAPD), EC 1.2.1.59
   Glyceraldehyde 3-phosphate + NAD+ + Phosphate <=> 3-Phospho-D-glyceroyl phosphate + H+ + NADH  (cytosol)
   Genes: gap [WP_006549688_1]

11. Fructose 6-phosphate aldolase (F6PA), EC 4.1.2
   D-Fructose 6-phosphate <=> Dihydroxyacetone + Glyceraldehyde 3-phosphate  (cytosol)

12. Fructose-bisphosphate aldolase (FBA), EC 4.1.2.13
   D-Fructose 1,6-bisphosphate <=> Dihydroxyacetone phosphate + Glyceraldehyde 3-phosphate  (cytosol)
   Genes: fbaA [WP_006548081_1]

13. Triose-phosphate isomerase (TPI), EC 5.3.1.1
   Dihydroxyacetone phosphate <=> Glyceraldehyde 3-phosphate  (cytosol)
   Genes: CYJ26_RS01115 [WP_006549689_1] or tpiA [WP_006549690_1]

14. Fructose-bisphosphatase (FBP), EC 3.1.3.11
   D-Fructose 1,6-bisphosphate + H2O => D-Fructose 6-phosphate + Phosphate  (cytosol)
   Genes: WP_006549096.1

15. Phosphofructokinase (PFK), EC 2.7.1.11
   ATP + D-Fructose 6-phosphate => ADP + D-Fructose 1,6-bisphosphate + H+  (cytosol)
   Genes: WP_006549601.1 or CYJ26_RS00895 [WP_006549733_1]

16. Glucose-6-phosphate isomerase (PGI), EC 5.3.1.9
   D-Glucose 6-phosphate <=> D-Fructose 6-phosphate  (cytosol)
   Genes: pgi [WP_006549699_1]

17. Glucose-6-phosphate phosphatase (G6PP), EC 3.1.3.9
   D-Glucose 6-phosphate + H2O => D-Glucose + Phosphate  (cytosol)
   Genes: WP_006549705.1

18. Hexokinase (D-glucose:ATP) (HEX1), EC 2.7.1.2
   ATP + D-Glucose => ADP + D-Glucose 6-phosphate + H+  (cytosol)
   Genes: WP_006548022.1 or CYJ26_RS07130 [WP_006548026_1] or WP_006549358.1 or WP_006549427.1

19. 1,4-alpha-glucan branching enzyme (glycogen -> bglycogen) (GLBRAN2), EC 2.4.1.18
   Glycogen => Branching glycogen  (cytosol)
   Genes: WP_034236139.1

20. Glycogen phosphorylase (GLCP2), EC 2.4.1.1
   Branching glycogen + Phosphate => D-Glucose 1-phosphate  (cytosol)
   Genes: CYJ26_RS08630 [WP_006549221_1]

21. Glucose-1-phosphate adenylyltransferase (GLGC), EC 2.7.7.27
   ATP + D-Glucose 1-phosphate + H+ => ADPglucose + Diphosphate  (cytosol)
   Genes: WP_006549580.1 or WP_040319795.1

22. Glycogen synthase (ADPGlc) (GLCS1), EC 2.4.1.21
   ADPglucose => ADP + Glycogen + H+  (cytosol)

23. Glycogen phosphorylase (GLCP)
   Glycogen + Phosphate => D-Glucose 1-phosphate  (cytosol)
   Genes: CYJ26_RS08630 [WP_006549221_1] or WP_034236139.1

24. Glycogen debranching enzyme (bglycogen -> glycogen) (GLDBRAN2), EC 2.4.1.18
   Branching glycogen => Glycogen  (cytosol)
   Genes: WP_006549832.1